De Novo Triacylglycerol Biosynthesis TG(a-21:0/a-25:0/i-16:0) (SMP0038379, PW039283)

Organism: Homo sapiens
Category: Metabolic

Description
A triglyceride (TG, triacylglycerol, TAG, or triacylglyceride) is an ester derived from glycerol and three fatty acids. Triglycerides are the main constituents of body fat in humans and other animals, as well as vegetable fat. They are also present in the blood to enable the bidirectional transference of adipose fat and blood glucose from the liver, and are a major component of human skin oils. (Wikipedia) De novo biosynthesis of triglycerides is also known as the phosphatidic acid pathway, and it is mainly associated with the liver and adipose tissue. All membrane-localized enzymes are coloured dark green in the image. First, dihydroxyacetone phosphate (or glycerone phosphate) from glycolysis is used by the cytosolic enzyme glycerol-3-phosphate dehydrogenase [NAD(+)] to synthesize sn-glycerol 3-phosphate. Second, the mitochondrial outer membrane enzyme glycerol-3-phosphate acyltransferase esterifies an acyl-group to the sn-1 position of sn-glycerol 3-phosphate to form 1-acyl-sn-glycerol 3-phosphate (lysophosphatidic acid or LPA). The next three steps are localized to the endoplasmic reticulum membrane. The enzyme 1-acyl-sn-glycerol-3-phosphate acyltransferase converts LPA into phosphatidic acid (1,2-diacyl-sn-glycerol 3-phosphate) by esterifying an acyl-group to the sn-2 position of the glycerol backbone. Next, magnesium-dependent phosphatidate phosphatase catalyzes the conversion of phosphatidic acid into diacylglycerol. Last, the enzyme diacylglycerol O-acyltransferase synthesizes triacylglycerol from diacylglycerol and a fatty acyl-CoA.

Proteins
Glycerol-3-phosphate acyltransferase 1, mitochondrial (GPAM, Q9HCL2); Glycerol-3-phosphate dehydrogenase [NAD(+)], cytoplasmic (GPD1, P21695); 1-acyl-sn-glycerol-3-phosphate acyltransferase alpha (AGPAT1, Q99943); Diacylglycerol O-acyltransferase 1 (DGAT1, O75907); Phosphatidate phosphatase LPIN1 (LPIN1, Q14693)

Metabolites
Anteisoheneicosanoyl-CoA; Anteisopentacosanoyl-CoA; Coenzyme A; DG(a-21:0/a-25:0/0:0); Dihydroxyacetone phosphate; Glycerol 3-phosphate; Hydrogen Ion; Isohexadecanoyl-CoA; LPA(a-21:0/0:0); NAD; NADH; PA(a-21:0/a-25:0); Phosphate; TG(a-21:0/a-25:0/i-16:0); Water

Reactions and transport
1. NADH + Dihydroxyacetone phosphate + Hydrogen Ion => NAD + Glycerol 3-phosphate; enzyme: Glycerol-3-phosphate dehydrogenase [NAD(+)], cytoplasmic (GPD1)
2. Anteisoheneicosanoyl-CoA + Glycerol 3-phosphate => Coenzyme A + LPA(a-21:0/0:0); enzyme: Glycerol-3-phosphate acyltransferase 1, mitochondrial (GPAM)
3. Anteisopentacosanoyl-CoA + LPA(a-21:0/0:0) => Coenzyme A + PA(a-21:0/a-25:0); enzyme: 1-acyl-sn-glycerol-3-phosphate acyltransferase alpha (AGPAT1)
4. Water + PA(a-21:0/a-25:0) => DG(a-21:0/a-25:0/0:0) + Phosphate; enzyme: Phosphatidate phosphatase LPIN1 (LPIN1)
5. Isohexadecanoyl-CoA + DG(a-21:0/a-25:0/0:0) => Coenzyme A + TG(a-21:0/a-25:0/i-16:0); enzyme: Diacylglycerol O-acyltransferase 1 (DGAT1)

Linked pathways
Glycolysis via Dihydroxyacetone phosphate

References
PMID 18238778, PMID 21873652, PMID 16214399, PMID 8944226, PMID 24549054, PMID 7772607, PMID 14702039, PMID 17974005